382_genome (pavan-kumar-s/community_modelling): C4 photosynthetic carbon assimilation cycle, PEPCK type
Organism: an organism or community that the file does not name
13 reactions and 10 genes.

- NADP + L-Malate → CO2 + Pyruvate + NADPH in the cytosol. (S)-Malate:NADP+ oxidoreductase(oxaloacetate-decarboxylating) (EC 1.1.1.40), encoded by NODE_1_1098602_1097394.
- Phosphate + Pyruvate + ATP → PPi + 2 H+ + AMP + Phosphoenolpyruvate in the cytosol. ATP:pyruvate,phosphate phosphotransferase (EC 2.7.9.1), no gene assigned.
- ATP + Oxaloacetate ⇌ CO2 + ADP + Phosphoenolpyruvate in the cytosol. ATP:oxaloacetate carboxy-lyase (transphosphorylating;phosphoenolpyruvate-forming) (EC 4.1.1.49), encoded by NODE_1_2071890_2073482.
- H2O + CO2 + Phosphoenolpyruvate → Phosphate + H+ + Oxaloacetate in the cytosol. phosphate:oxaloacetate carboxy-lyase (adding phosphate;phosphoenolpyruvate-forming) (EC 4.1.1.31), encoded by NODE_1_2738444_2735796.
- H+ + Oxaloacetate → CO2 + Pyruvate in the cytosol. oxaloacetate carboxy-lyase (pyruvate-forming) (EC 1.1.1.38), encoded by NODE_1_413075_412437 or NODE_1_83019_81325 or NODE_1_1098602_1097394.
- 2-Oxoglutarate + L-Alanine ⇌ Pyruvate + L-Glutamate in the cytosol. L-Alanine:2-oxoglutarate aminotransferase (EC 2.6.1.2), encoded by NODE_1_951026_952240.
- 2-Oxoglutarate + L-Aspartate ⇌ L-Glutamate + Oxaloacetate in the cytosol. L-Aspartate:2-oxoglutarate aminotransferase (EC 2.6.1.1), encoded by NODE_1_2855921_2857111 or NODE_2_78415_77228.
- 2-Oxoglutarate + L-Phenylalanine ⇌ L-Glutamate + Phenylpyruvate in the cytosol. L-Phenylalanine:2-oxoglutarate aminotransferase (EC 2.6.1.57), encoded by NODE_1_2855921_2857111 or NODE_2_78415_77228.
- 2-Oxoglutarate + L-Tyrosine ⇌ L-Glutamate + p-hydroxyphenylpyruvate in the cytosol. L-Tyrosine:2-oxoglutarate aminotransferase (EC 2.6.1.57), encoded by NODE_1_2855921_2857111 or NODE_2_78415_77228.
- 2-Oxoglutarate + L-Cysteine ⇌ L-Glutamate + Mercaptopyruvate in the cytosol. L-Cysteine:2-oxoglutarate aminotransferase (EC 2.6.1.3), encoded by NODE_1_2855921_2857111 or NODE_2_78415_77228.
- 2-Oxoglutarate + L-Cysteate ⇌ L-Glutamate + 3-Sulfopyruvate in the cytosol. L-Cysteate:2-oxoglutarate aminotransferase (EC 2.6.1.1), encoded by NODE_1_2855921_2857111 or NODE_2_78415_77228.
- 2-Oxoglutarate + 3-Sulfinoalanine ⇌ L-Glutamate + 3-Sulfinopyruvate in the cytosol. 3-Sulfino-L-alanine:2-oxoglutarate aminotransferase (EC 2.6.1.1), encoded by NODE_1_2855921_2857111 or NODE_2_78415_77228.
- 2-Oxoglutarate + (2S,4R)-2-amino-4-hydroxypentanedioate ⇌ L-Glutamate + (2R)-2-hydroxy-4-oxopentanedioate in the cytosol. L-erythro-4-Hydroxyglutamate:2-oxoglutarate aminotransferase (EC 2.6.1.1), encoded by NODE_1_2855921_2857111 or NODE_1_907819_907097 or NODE_1_1822313_1821546 or NODE_2_78415_77228.